Pyrimidine catabolism in Geobacillus vulcani PSS1
Subsystem of AGORA 1.03 Geobacillus vulcani PSS1, a genome-scale metabolic model of Geobacillus vulcani PSS1. It holds 18 reactions and 9 genes.

reaction | equation | compartment | EC | gene rule | PMID
DCMPDA: DCMP Deaminase | dCMP + H2O + H+ ⇌ dUMP + Ammonium | cytosol | 3.5.4.12 | g.241237.CDS.1906 | -
NTD1: 5-Nucleotidase (dUMP) | dUMP + H2O → Deoxyuridine + phosphate | cytosol | 3.1.3.5, 3.1.3.89 | g.241237.CDS.2592 | -
DCTPAH: dCTP aminohydrolase (dUMP-forming) | dCTP + 2 H2O → dUMP + Ammonium + Diphosphate | cytosol | - | g.241237.CDS.2147 | -
DHPM1: Dihydropyrimidinase (5, 6-Dihydrouracil) | 5,6-dihydrouracil + H2O → N-carbamoyl-beta-alaninate + H+ | cytosol | 3.5.2.2 | g.241237.CDS.3148 | -
DURAD: Dihydrouracil Dehydrogenase (NADP) | 5,6-dihydrouracil + NADP+ ⇌ H+ + NADPH + uracil | cytosol | 1.3.1.2 | g.241237.CDS.3454 | -
PYNP2r: Pyrimidine-Nucleoside Phosphorylase (Uracil) | phosphate + Uridine ⇌ alpha-D-Ribose 1-phosphate + uracil | cytosol | 2.4.2.2, 2.4.2.3 | g.241237.CDS.2485 | -
PYNP1r: pyrimidine nucleoside phosphorylase cytosine | cytosine + alpha-D-Ribose 1-phosphate ⇌ Cytidine + phosphate | cytosol | - | g.241237.CDS.2485 | -
CYTD: Cytidine Deaminase | Cytidine + H2O + H+ → Ammonium + Uridine | cytosol | 3.5.4.5 | g.241237.CDS.2147 or g.241237.CDS.2418 | -
DUTPDP: DUTP Diphosphatase | dUTP + H2O → dUMP + H+ + Diphosphate | cytosol | 3.6.1.-, 3.6.1.23, 3.6.1.9 | g.241237.CDS.654 | -
NTD2: 5-Nucleotidase (UMP) | H2O + UMP → phosphate + Uridine | cytosol | 3.1.3.5 | g.241237.CDS.2592 | -
NTD3: 5-Nucleotidase (dCMP) | dCMP + H2O → Deoxycytidine + phosphate | cytosol | 3.1.3.5, 3.1.3.89 | g.241237.CDS.2592 | -
DCYTD: Deoxycytidine Deaminase | Deoxycytidine + H2O + H+ → Deoxyuridine + Ammonium | cytosol | 3.5.4.5 | g.241237.CDS.2147 or g.241237.CDS.2418 | -
NTD4: 5-Nucleotidase (CMP) | CMP + H2O → Cytidine + phosphate | cytosol | 3.1.3.5, 3.1.3.91 | g.241237.CDS.2592 | -
NTD5: 5-Nucleotidase (dTMP) | dTMP + H2O → phosphate + Thymidine | cytosol | 3.1.3.35, 3.1.3.5, 3.1.3.89 | g.241237.CDS.2592 | -
r0236: 5, 6-Dihydrouracil:NAD+ Oxidoreductase | 5,6-dihydrouracil + NAD+ → H+ + NADH + uracil | cytosol | - | g.241237.CDS.2149 | -
DHPM2: Dihydropyrimidinase (Dihydrothymine) | 5,6-dihydrothymine + H2O → 3-Ureidoisobutyrate + H+ | cytosol | 3.5.2.2 | g.241237.CDS.3148 | -
DURAD2: Dihydrothymin Dehydrogenase (NADP) | 5,6-dihydrothymine + NADP+ ⇌ H+ + NADPH + Thymine | cytosol | 1.3.1.2 | g.241237.CDS.3454 | -
r0330: 5, 6-Dihydrothymine:NAD+ Oxidoreductase | H+ + NADH + Thymine → 5,6-dihydrothymine + NAD+ | cytosol | 1.3.1.1 | g.241237.CDS.2149 | -

Genes: g.241237.CDS.2147, g.241237.CDS.2418, g.241237.CDS.1906, g.241237.CDS.3148, g.241237.CDS.3454, g.241237.CDS.654, g.241237.CDS.2592, g.241237.CDS.2485, g.241237.CDS.2149